Cell Wall/Membrane/Envelope Metabolism in an organism or community that the file does not name
Subsystem of SRR9205621.asm1 (Gibbons-Lab/2021_microbiome_course_data), a genome-scale metabolic model of an organism or community that the file does not name. It holds 3 reactions and 3 genes.
The model file names no subsystems; reactions are grouped by the subsystem or pathway that their identifiers have in BiGG, VMH, KEGG or MetaCyc, so a group may be only a fragment of its pathway.

1. Myo-inositol 1-phosphatase (MI1PP_1)
   H2O + 1D-myo-Inositol 1-phosphate => Myo-Inositol + Phosphate  (cytosol)
   Genes: k141_8_121

2. UDP-N-acetylglucosamine 1-carboxyvinyltransferase (UAGCVT_1)
   Phosphoenolpyruvate + UDP-N-acetyl-D-glucosamine => Phosphate + UDP-N-acetyl-3-O-(1-carboxyvinyl)-D-glucosamine  (cytosol)
   Genes: k141_43_99

3. UDP-N-acetylglucosamine-N-acetylmuramyl-(pentapeptide)pyrophosphoryl-undecaprenol N-acetylglucosamine transferase (UAGPT2_1)
   Undecaprenyl-diphospho-N-acetylmuramoyl-L-alanyl-gamma-D-glutamyl-L-lysyl-D-alanyl-D-alanine + UDP-N-acetyl-D-glucosamine <=> Undecaprenyl-diphospho-N-acetylmuramoyl-(N-acetylglucosamine)-L-alanyl-gamma-D-glutamyl-L-lysyl-D-alanyl-D-alanine + UDP + H+  (cytosol)
   Genes: k141_26_41

Genes: k141_8_121, k141_43_99, k141_26_41